One subsystem of 645463.109.PATRIC.KEGGprot.bhi (csbl/cdifficile_diet_interactions), a genome-scale metabolic model of an organism or community that the file does not name: 4 reactions and 5 genes.
The model file names no subsystems; reactions are grouped by the subsystem or pathway that their identifiers have in BiGG, VMH, KEGG or MetaCyc, so a group may be only a fragment of its pathway.
The model names genes by KEGG entries, such as pam:PANA_1376. These are probably homologs, not this organism's own genes.

- Alkanesulfonate + O2 + FMNH2 <-> RCHO + H2O + FMN + Sulfite in the cytosol. alkanesulfonate, reduced-FMN:oxygen oxidoreductase (EC 1.14.14.5), encoded by pam:PANA_1376.
- HCN + H2S2O3 <-> Thiocyanate + H+ + Sulfite in the cytosol. thiosulfate:cyanide sulfurtranserase (EC 2.8.1.1), encoded by cdf:CD630_15350.
- H2O + 3-phosphoadenylylsulfate -> Phosphate + APS in the cytosol. 3'-Phospho-5'-Adenylyl Sulfate 3'-Phosphohydrolase (EC 3.1.3.7), encoded by oho:Oweho_1258 or cdc:CD196_1175.
- Methyl sulfide + H2O + mql7 <-> DMSO + Menaquinol in the cytosol. dimethyl sulfide:menaquinone oxidoreductase (EC 1.8.5.3), encoded by vfi:VF_A0081.

Subsystem: Sulfur metabolism